# Aminobenzoate degradation - Pedobacter sp. PACM 27299
KEGG pathway pep00627
Organism: Pedobacter sp. PACM 27299 (Prokaryotes > Bacteria > Bacteroidota > Pedobacter)
Derived from the reference map by orthology, which does not show that the pathway is active here.
Class: Metabolism > Xenobiotics biodegradation and metabolism

Reactions
* Benzoyl phosphate => Benzoate. Benzoyl phosphate + H2O <=> Benzoate + Orthophosphate (R01421, EC 3.6.1.7). Catalysed by acylphosphatase: AQ505_02335.
* Phenol => 4-Hydroxybenzoate. 4-Hydroxybenzoate <=> Phenol + CO2 (R01238, EC 4.1.1.61). Catalysed by flavin prenyltransferase: AQ505_06795.
